4-oxopentanoate degradation in an organism or community that the file does not name
Subsystem of GCA_009680455.1 (dienerlab/2026_strain_course), a genome-scale metabolic model of an organism or community that the file does not name. It holds 10 reactions and 2 genes.

1. Butanoate:CoA ligase (AMP-forming) (rxn00873_c0), EC 6.2.1.2, 6.2.1.3
   ATP + CoA + Butyrate → PPi + H+ + AMP + Butyryl-CoA  (cytosol)
   Genes: WKRD01000008_1_60
   KEGG R01176; MetaNetX MNXR106852

2. (3R)-3-Hydroxyacyl-CoA:NADP+ oxidoreductase (rxn06038_c0), EC 1.1.1.36
   NADP + (R)-3-Hydroxyacyl-CoA ⇌ H+ + NADPH + 3-Oxoacyl-CoA  (cytosol)
   KEGG R01779; MetaNetX MNXR107165

3. 3_Hydroxybutyryl_CoA_reductase (rxn11381_c0), EC 1.1.1.36
   NAD + M_3_Hydroxybutyryl_CoA ⇌ 2 H+ + NADH + Acetoacetyl-CoA  (cytosol)
   Genes: WKRD01000006_1_18

4. (R)-3-Hydroxybutanoyl-CoA:NADP+ oxidoreductase (rxn01453_c0), EC 1.1.1.36
   H+ + NADPH + Acetoacetyl-CoA → NADP + (R)-3-Hydroxybutanoyl-CoA  (cytosol)
   Genes: WKRD01000006_1_18
   KEGG R01977; MetaNetX MNXR107256

5. (S)-3-Hydroxybutanoyl-CoA:NADP+ oxidoreductase (rxn03861_c0), EC 1.1.1.36
   2 H+ + NADPH + Acetoacetyl-CoA → NADP + 3-Hydroxybutanoyl-CoA  (cytosol)
   Genes: WKRD01000006_1_18
   KEGG R05576; MetaNetX MNXR109694

6. (3R)-3-Hydroxyacyl-CoA:NADP+ oxidoreductase (rxn12767_c0), EC 1.1.1.36
   H+ + NADPH + 3-Oxodecanoyl-CoA ⇌ NADP + (R)-Hydroxydecanoyl-CoA  (cytosol)
   Genes: WKRD01000006_1_18

7. (R)-Hydroxyacyl-CoA:NADP oxidoreductase (rxn12768_c0), EC 1.1.1.36
   H+ + NADPH + 3-Oxododecanoyl-CoA ⇌ NADP + (R)-3-Hydroxydodecanoyl-CoA  (cytosol)
   Genes: WKRD01000006_1_18

8. (3R)-3-Hydroxyacyl-CoA:NADP+ oxidoreductase (rxn12769_c0), EC 1.1.1.36
   H+ + NADPH + 3-Oxotetradecanoyl-CoA ⇌ NADP + (R)-3-hydroxytetradecanoyl-coa  (cytosol)
   Genes: WKRD01000006_1_18

9. (3R)-3-Hydroxyacyl-CoA:NADP+ oxidoreductase (rxn12770_c0), EC 1.1.1.36
   H+ + NADPH + 3-Oxohexanoyl-CoA ⇌ NADP + (R)-Hydroxyhexanoyl-CoA  (cytosol)
   Genes: WKRD01000006_1_18

10. (3R)-3-Hydroxyacyl-CoA:NADP+ oxidoreductase (rxn12771_c0), EC 1.1.1.36
   H+ + NADPH + 3-Oxooctanoyl-CoA ⇌ NADP + (R)-Hydroxyoctanoyl-CoA  (cytosol)
   Genes: WKRD01000006_1_18

Genes: WKRD01000008_1_60, WKRD01000006_1_18